Synthesis and degradation of ketone bodies in an organism or community that the file does not name
Subsystem of S77_minglc_871_04-11-2021 (andreas-wagner-uzh/community-assembly-2022), a genome-scale metabolic model of an organism or community that the file does not name. It holds 3 reactions.
The model file names no subsystems; reactions are grouped by the subsystem or pathway that their identifiers have in BiGG, VMH, KEGG or MetaCyc, so a group may be only a fragment of its pathway.

reaction | equation | compartment | EC | gene rule | PMID
R00410: Succinyl-CoA:3-oxo-acid CoA-transferase | Succinyl-CoA + acac ⇌ Succinate + aacoa | cytosol | - | - | -
R01978: (S)-3-Hydroxy-3-methylglutaryl-CoA acetoacetyl-CoA-lyase | H2O + Acetyl-CoA + aacoa → CoA + HMG-CoA | cytosol | - | - | -
R01366: Acetoacetate carboxy-lyase | acac → CO2 + Acetone | cytosol | - | - | -